SRR9274951.asm1 (Gibbons-Lab/2021_microbiome_course_data): Valine, leucine, and isoleucine metabolism
Organism: an organism or community that the file does not name
18 reactions and 16 genes.
The model file names no subsystems; reactions are grouped by the subsystem or pathway that their identifiers have in BiGG, VMH, KEGG or MetaCyc, so a group may be only a fragment of its pathway.

reaction | equation | compartment | EC | gene rule | PMID
Dihydroxy-acid dehydratase (2,3-dihydroxy-3-methylbutanoate) | (R)-2,3-Dihydroxy-3-methylbutanoate => 3-Methyl-2-oxobutanoate + H2O | cytosol | 4.2.1.9 | k141_24_129 | -
2-isopropylmalate synthase | 3-Methyl-2-oxobutanoate + Acetyl-CoA + H2O => 3-Carboxy-3-hydroxy-4-methylpentanoate + CoA + H+ | cytosol | 2.3.3.13 | k141_16_150 | -
2-isopropylmalate hydratase | 2-Isopropylmaleate + H2O <=> 3-Carboxy-3-hydroxy-4-methylpentanoate | cytosol | 4.2.1.33 | k141_16_181 or k141_16_182 or (k141_16_181 and k141_16_182) | -
Valine transaminase | 2-Oxoglutarate + L-Valine <=> 3-Methyl-2-oxobutanoate + L-Glutamate | cytosol | 2.6.1.42, 2.6.1.6 | k141_26_94 | -
Valine-pyruvate aminotransferase | 3-Methyl-2-oxobutanoate + L-Alanine <=> Pyruvate + L-Valine | cytosol | 2.6.1.66 | k141_10_12 | -
2-aceto-2-hydroxybutanoate synthase | 2-Oxobutanoate + H+ + Pyruvate => (S)-2-Aceto-2-hydroxybutanoate + CO2 | cytosol | 2.2.1.6 | k141_16_222 or k141_16_223 or (k141_16_222 and k141_16_223) | -
Ketol-acid reductoisomerase (2-Acetolactate) | (S)-2-Aceto-2-hydroxybutanoate + H+ + NADPH <=> (R)-2,3-Dihydroxy-3-methylpentanoate + NADP+ | cytosol | 1.1.1.86 | k141_16_86 or k141_16_87 | -
Dihydroxy-acid dehydratase (2,3-dihydroxy-3-methylpentanoate) | (R)-2,3-Dihydroxy-3-methylpentanoate => (S)-3-Methyl-2-oxopentanoate + H2O | cytosol | 4.2.1.9 | k141_24_129 | -
Isoleucine transaminase | 2-Oxoglutarate + L-Isoleucine <=> (S)-3-Methyl-2-oxopentanoate + L-Glutamate | cytosol | 2.6.1.42 | k141_16_79 or k141_26_94 | -
Leucine transaminase | 2-Oxoglutarate + L-Leucine <=> 4-Methyl-2-oxopentanoate + L-Glutamate | cytosol | 2.6.1.42, 2.6.1.6, 2.6.1.67 | k141_16_79 or k141_26_94 | -
Acetolactate synthase | H+ + 2 Pyruvate => (S)-2-Acetolactate + CO2 | cytosol | 2.2.1.6 | k141_16_222 or k141_16_223 or (k141_16_222 and k141_16_223) | -
Ketol-acid reductoisomerase (2,3-dihydroxy-3-methylbutanoate) | (R)-2,3-Dihydroxy-3-methylbutanoate + NADP+ <=> (S)-2-Acetolactate + H+ + NADPH | cytosol | 1.1.1.383, 1.1.1.86 | k141_16_86 or k141_16_87 | -
IBHH | 2 methylbutyraldehyde + NADH <=> H+ + Isobutanol + NAD+ | cytosol | - | k141_24_270 or k141_9_69 | -
3-isopropylmalate dehydrogenase | 3-Carboxy-2-hydroxy-4-methylpentanoate + NAD+ => 3-Carboxy-4-methyl-2-oxopentanoate + H+ + NADH | cytosol | 1.1.1.85 | k141_12_21 | -
2-Oxo-4-methyl-3-carboxypentanoate decarboxylation | 3-Carboxy-4-methyl-2-oxopentanoate + H+ => 4-Methyl-2-oxopentanoate + CO2 | cytosol | 1.1.1.85 | k141_12_21 (can also be spontaneous) | -
3-isopropylmalate dehydratase | 3-Carboxy-2-hydroxy-4-methylpentanoate <=> 2-Isopropylmaleate + H2O | cytosol | 4.2.1.33 | k141_16_181 or k141_16_182 or (k141_16_181 and k141_16_182) | -
L-threonine deaminase | L-Threonine => 2-Oxobutanoate + Ammonium | cytosol | 4.3.1.19 | k141_11_2 or k141_16_222 or k141_16_223 or k141_24_5 | -
Isoleucine biosynthesi step i | 2-Oxobutanoate + Hydroxy ethyl Thiamin diphosphate => (S)-2-Aceto-2-hydroxybutanoate + Thiamine diphosphate | cytosol | - | k141_16_223 or (k141_16_222 and k141_16_223) | -

Genes: k141_16_222, k141_16_223, k141_24_129, k141_24_270, k141_9_69, k141_16_79, k141_26_94, k141_12_21, k141_16_181, k141_16_182, k141_16_150, k141_16_86, k141_16_87, k141_11_2, k141_24_5, k141_10_12